glyphosate degradation III in an organism or community that the file does not name
Subsystem of Cecum.out.p_ctg.gfa.seq.fa.len.linear.fa.bin.684 (ParkinsonLab/ChickenGIT_modeling), a genome-scale metabolic model of an organism or community that the file does not name. It holds 3 reactions and 2 genes.

- H2O + PPi => 2 Phosphate + H+ in the cytosol. diphosphate phosphohydrolase (EC 3.6.1.1), encoded by sequence_4_33092_34729.
- H2O + Triphosphate => PPi + Phosphate + H+ in the cytosol. Triphosphate phosphohydrolase (EC 3.6.1.1), encoded by sequence_4_33092_34729.
- PRPP + Guanine => PPi + H+ + GMP in the cytosol. GMP:diphosphate 5-phospho-alpha-D-ribosyltransferase (EC 2.4.2.22), encoded by sequence_10_43815_43348.

Genes: sequence_4_33092_34729, sequence_10_43815_43348